Pseudomonas_aeruginosa_KBase_DEMETER (hzauzqy/Exogenous-Nutrients): Nucleotide interconversion
Organism: Pseudomonas aeruginosa
71 reactions and 44 genes.

- AMP + ATP <=> 2 ADP in the cytosol. Adenylate Kinase (EC 2.7.4.3), encoded by Pseudomonas_paraeruginosa_ATCC_9027.fna_assembly.RAST.CDS.4420.
- ATP => 3,5-cyclic AMP(1-) + Diphosphate in the cytosol. Adenylate Cyclase (EC 4.6.1.1), encoded by Pseudomonas_paraeruginosa_ATCC_9027.fna_assembly.RAST.CDS.837.
- 3,5-cyclic AMP(1-) + Water => AMP + proton in the cytosol. 3, 5-Cyclic-Nucleotide Phosphodiesterase (EC 3.1.4.17, 3.1.4.53), encoded by Pseudomonas_paraeruginosa_ATCC_9027.fna_assembly.RAST.CDS.1320.
- ADPribose + Water => AMP + 2 proton + alpha-D-Ribose 5-phosphate in the cytosol. ADPribose Diphosphatase (EC 3.6.1.13), encoded by Pseudomonas_paraeruginosa_ATCC_9027.fna_assembly.RAST.CDS.1322.
- AMP + Water => Adenine + alpha-D-Ribose 5-phosphate in the cytosol. AMP nucleosidase (EC 3.2.2.4), encoded by Pseudomonas_paraeruginosa_ATCC_9027.fna_assembly.RAST.CDS.1728.
- P(1),P(4)-bis(5-adenosyl) tetraphosphate(4-) + Water => 2 ADP + 2 proton in the cytosol. Ap4A hydrolase (EC 3.6.1.41), encoded by Pseudomonas_paraeruginosa_ATCC_9027.fna_assembly.RAST.CDS.5615.
- Water + adenosine 3,5-bismonophosphate(4-) => AMP + hydrogenphosphate in the cytosol. 3, 5-Bisphosphate Nucleotidase (EC 3.1.3.7, 3.1.3.97), encoded by Pseudomonas_paraeruginosa_ATCC_9027.fna_assembly.RAST.CDS.933.
- CMP + Water => cytosine + alpha-D-Ribose 5-phosphate in the cytosol. CMP nucleosidase (EC 3.2.2.10), encoded by Pseudomonas_paraeruginosa_ATCC_9027.fna_assembly.RAST.CDS.1408.
- ATP + CMP <=> ADP + CDP in the cytosol. Cytidylate Kinase (CMP) (EC 2.7.4.14, 2.7.4.25), encoded by Pseudomonas_paraeruginosa_ATCC_9027.fna_assembly.RAST.CDS.4185.
- CDP + Water => CMP + proton + hydrogenphosphate in the cytosol. CDP diphosphohydrolase, irreversible, encoded by Pseudomonas_paraeruginosa_ATCC_9027.fna_assembly.RAST.CDS.1092.
- ATP + CDP <=> ADP + CTP in the cytosol. Nucleoside-Diphosphate Kinase (ATP:CDP) (EC 2.7.4.6), encoded by Pseudomonas_paraeruginosa_ATCC_9027.fna_assembly.RAST.CDS.4279.
- CTP + Water + proton => Ammonium + UTP in the cytosol. dCTP deaminase (EC 3.5.4.13), encoded by Pseudomonas_paraeruginosa_ATCC_9027.fna_assembly.RAST.CDS.5635 or Pseudomonas_paraeruginosa_ATCC_9027.fna_assembly.RAST.CDS.5500.
- ATP + Ammonium + UTP => ADP + CTP + 2 proton + hydrogenphosphate in the cytosol. CTP Synthase (NH3) (EC 6.3.4.2), encoded by Pseudomonas_paraeruginosa_ATCC_9027.fna_assembly.RAST.CDS.4469.
- CTP + Water => CMP + proton + Diphosphate in the cytosol. Nucleoside triphosphate pyrophosphorylase (ctp) (EC 3.6.1.65, 3.6.1.8, 3.6.1.9), encoded by Pseudomonas_paraeruginosa_ATCC_9027.fna_assembly.RAST.CDS.4942.
- CTP + Reduced thioredoxin => dCTP + Water + Oxidized thioredoxin in the cytosol. ribonucleoside-triphosphate reductase (CTP) (EC 1.17.4.2), encoded by Pseudomonas_paraeruginosa_ATCC_9027.fna_assembly.RAST.CDS.2927.
- dCTP + Water + proton => dUTP + Ammonium in the cytosol. dCTP deaminase (EC 3.5.4.13), encoded by Pseudomonas_paraeruginosa_ATCC_9027.fna_assembly.RAST.CDS.5500 or Pseudomonas_paraeruginosa_ATCC_9027.fna_assembly.RAST.CDS.5635.
- ATP + dUDP <=> ADP + dUTP in the cytosol. Nucleoside-Diphosphate Kinase (ATP:dUDP) (EC 2.7.4.6), encoded by Pseudomonas_paraeruginosa_ATCC_9027.fna_assembly.RAST.CDS.4279.
- ATP + dCDP <=> ADP + dCTP in the cytosol. Nucleoside-Diphosphate Kinase (ATP:dCDP) (EC 2.7.4.6), encoded by Pseudomonas_paraeruginosa_ATCC_9027.fna_assembly.RAST.CDS.4279.
- ATP + UDP <=> ADP + UTP in the cytosol. Nucleoside-Diphosphate Kinase (ATP:UDP) (EC 2.7.4.6), encoded by Pseudomonas_paraeruginosa_ATCC_9027.fna_assembly.RAST.CDS.4279.
- Water + UTP => proton + Diphosphate + UMP in the cytosol. Nucleoside triphosphate pyrophosphorylase (utp) (EC 3.6.1.8, 3.6.1.9), encoded by Pseudomonas_paraeruginosa_ATCC_9027.fna_assembly.RAST.CDS.4942.
- ATP + UMP <=> ADP + UDP in the cytosol. UMP Kinase (EC 2.7.4.14, 2.7.4.22, 2.7.4.4), encoded by Pseudomonas_paraeruginosa_ATCC_9027.fna_assembly.RAST.CDS.4452.
- Reduced thioredoxin + UTP => dUTP + Water + Oxidized thioredoxin in the cytosol. ribonucleoside-triphosphate reductase (UTP) (EC 1.17.4.2), encoded by Pseudomonas_paraeruginosa_ATCC_9027.fna_assembly.RAST.CDS.2927.
- CDP + Reduced thioredoxin => dCDP + Water + Oxidized thioredoxin in the cytosol. Ribonucleoside-Diphosphate Reductase (CDP) (EC 1.17.4.1), encoded by Pseudomonas_paraeruginosa_ATCC_9027.fna_assembly.RAST.CDS.3408 or Pseudomonas_paraeruginosa_ATCC_9027.fna_assembly.RAST.CDS.3407.
- ATP + dCMP <=> ADP + dCDP in the cytosol. Cytidylate Kinase (dCMP) (EC 2.7.4.13, 2.7.4.14, 2.7.4.25), encoded by Pseudomonas_paraeruginosa_ATCC_9027.fna_assembly.RAST.CDS.4185.
- P1,P4-Bis(5-guanosyl) tetraphosphate + Water => 2 GDP + 2 proton in the cytosol. Gp4G hydrolase, encoded by Pseudomonas_paraeruginosa_ATCC_9027.fna_assembly.RAST.CDS.5615.
- Water + Inosine => Hypoxanthine + D-ribose in the cytosol. Inosine hydrolase (EC 3.2.2.1, 3.2.2.2, 3.2.2.8), encoded by Pseudomonas_paraeruginosa_ATCC_9027.fna_assembly.RAST.CDS.502.
- Water + Hypoxanthine + Nicotinamide adenine dinucleotide => proton + Nicotinamide adenine dinucleotide - reduced + Xanthine in the cytosol. hypoxanthine dehydrogenase (EC 1.17.1.4), encoded by Pseudomonas_paraeruginosa_ATCC_9027.fna_assembly.RAST.CDS.2153 or Pseudomonas_paraeruginosa_ATCC_9027.fna_assembly.RAST.CDS.2916 or Pseudomonas_paraeruginosa_ATCC_9027.fna_assembly.RAST.CDS.2154 or Pseudomonas_paraeruginosa_ATCC_9027.fna_assembly.RAST.CDS.2154.
- Water + UDP => proton + hydrogenphosphate + UMP in the cytosol. UDP diphosphohydrolase, irreversible, encoded by Pseudomonas_paraeruginosa_ATCC_9027.fna_assembly.RAST.CDS.1092.
- ATP + GDP <=> ADP + GTP in the cytosol. Nucleoside-Diphosphate Kinase (ATP:GDP) (EC 2.7.4.6), encoded by Pseudomonas_paraeruginosa_ATCC_9027.fna_assembly.RAST.CDS.4279.
- ATP + dIDP <=> ADP + dITP(4-) in the cytosol. Nucleoside-Diphosphate Kinase (ATP:DIDP) (EC 2.7.4.6), encoded by Pseudomonas_paraeruginosa_ATCC_9027.fna_assembly.RAST.CDS.4279.
- dITP(4-) + Water => 2-deoxyinosine 5-phosphate(2-) + proton + Diphosphate in the cytosol. Nucleoside Triphosphate Pyrophosphorylase (dITP) (EC 3.6.1.-, 3.6.1.66), encoded by Pseudomonas_paraeruginosa_ATCC_9027.fna_assembly.RAST.CDS.5830.
- ATP + IDP(3-) <=> ADP + ITP(3-) in the cytosol. Nucleoside-Diphosphate Kinase (ATP:IDP) (EC 2.7.4.6), encoded by Pseudomonas_paraeruginosa_ATCC_9027.fna_assembly.RAST.CDS.4279.
- Water + ITP(3-) => proton + IMP + Diphosphate in the cytosol. Nucleoside Triphosphate Pyrophosphorylase (ITP) (EC 3.6.1.-, 3.6.1.8, 3.6.1.9), encoded by Pseudomonas_paraeruginosa_ATCC_9027.fna_assembly.RAST.CDS.5830.
- L-aspartate + GTP + IMP => N6-(1,2-Dicarboxyethyl)-AMP + GDP + 2 proton + hydrogenphosphate in the cytosol. Adenylosuccinate Synthase (EC 6.3.4.4), encoded by Pseudomonas_paraeruginosa_ATCC_9027.fna_assembly.RAST.CDS.1289.
- Water + IMP + Nicotinamide adenine dinucleotide => proton + Nicotinamide adenine dinucleotide - reduced + Xanthosine 5-phosphate in the cytosol. IMP Dehydrogenase (EC 1.1.1.205), encoded by Pseudomonas_paraeruginosa_ATCC_9027.fna_assembly.RAST.CDS.4318.
- ATP + L-glutamine + Water + Xanthosine 5-phosphate => AMP + L-glutamate + GMP + 2 proton + Diphosphate in the cytosol. GMP Synthase (EC 6.3.5.2), encoded by Pseudomonas_paraeruginosa_ATCC_9027.fna_assembly.RAST.CDS.4319 or Pseudomonas_paraeruginosa_ATCC_9027.fna_assembly.RAST.CDS.4319.
- ATP + GMP <=> ADP + GDP in the cytosol. Guanylate Kinase (GMP:ATP) (EC 2.7.4.8), encoded by Pseudomonas_paraeruginosa_ATCC_9027.fna_assembly.RAST.CDS.765.
- dATP + GMP <=> dADP + GDP in the cytosol. guanylate kinase (GMPdATP) (EC 2.7.4.8), encoded by Pseudomonas_paraeruginosa_ATCC_9027.fna_assembly.RAST.CDS.765.
- ATP + dADP <=> ADP + dATP in the cytosol. Nucleoside-Diphosphate Kinase (ATP:dADP) (EC 2.7.4.6), encoded by Pseudomonas_paraeruginosa_ATCC_9027.fna_assembly.RAST.CDS.4279.
- ATP + dAMP(2-) <=> ADP + dADP in the cytosol. ATP:AMP Phosphotransferase Ec:2.7.4.11, encoded by Pseudomonas_paraeruginosa_ATCC_9027.fna_assembly.RAST.CDS.4420.
- GMP + Water => Guanosine + hydrogenphosphate in the cytosol. 5-Nucleotidase (GMP) (EC 3.1.3.5), encoded by Pseudomonas_paraeruginosa_ATCC_9027.fna_assembly.RAST.CDS.4481 or Pseudomonas_paraeruginosa_ATCC_9027.fna_assembly.RAST.CDS.4481 or Pseudomonas_paraeruginosa_ATCC_9027.fna_assembly.RAST.CDS.866.
- Guanosine + Water => Guanine + D-ribose in the cytosol. Guanosine ribohydrolase (EC 3.2.2.1, 3.2.2.8), encoded by Pseudomonas_paraeruginosa_ATCC_9027.fna_assembly.RAST.CDS.502.
- Water + Xanthosine 5-phosphate => hydrogenphosphate + xanthosine in the cytosol. 5-Nucleotidase (XMP) (EC 3.1.3.5), encoded by Pseudomonas_paraeruginosa_ATCC_9027.fna_assembly.RAST.CDS.4481 or Pseudomonas_paraeruginosa_ATCC_9027.fna_assembly.RAST.CDS.4481 or Pseudomonas_paraeruginosa_ATCC_9027.fna_assembly.RAST.CDS.866.
- Water + xanthosine => D-ribose + Xanthine in the cytosol. Xanthosine hydrolase (EC 3.2.2.1), encoded by Pseudomonas_paraeruginosa_ATCC_9027.fna_assembly.RAST.CDS.502.
- dAMP(2-) + Water => 2-deoxyadenosine + hydrogenphosphate in the cytosol. 5-Nucleotidase (dAMP) (EC 3.1.3.5, 3.1.3.89), encoded by Pseudomonas_paraeruginosa_ATCC_9027.fna_assembly.RAST.CDS.4481 or Pseudomonas_paraeruginosa_ATCC_9027.fna_assembly.RAST.CDS.4481 or Pseudomonas_paraeruginosa_ATCC_9027.fna_assembly.RAST.CDS.866.
- 2-deoxyadenosine + Water + proton => Deoxyinosine + Ammonium in the cytosol. Deoxyadenosine Deaminase (EC 3.5.4.4), encoded by Pseudomonas_paraeruginosa_ATCC_9027.fna_assembly.RAST.CDS.508.
- AMP + Water => Adenosine + hydrogenphosphate in the cytosol. 5-Nucleotidase (AMP) (EC 3.1.3.5), encoded by Pseudomonas_paraeruginosa_ATCC_9027.fna_assembly.RAST.CDS.931 or Pseudomonas_paraeruginosa_ATCC_9027.fna_assembly.RAST.CDS.4481.
- GTP + Water => GDP + proton + hydrogenphosphate in the cytosol. nucleoside-triphosphatase (GTP) (EC 3.6.1.15, 3.6.1.5, 3.6.5.1), encoded by Pseudomonas_paraeruginosa_ATCC_9027.fna_assembly.RAST.CDS.1303.
- Water + XTP => proton + Diphosphate + Xanthosine 5-phosphate in the cytosol. Nucleoside Triphosphate Pyrophosphorylase (XTP) (EC 3.6.1.-, 3.6.1.66), encoded by Pseudomonas_paraeruginosa_ATCC_9027.fna_assembly.RAST.CDS.5830.
- ATP + Water => AMP + proton + Diphosphate in the cytosol. Nucleoside triphosphate pyrophosphorylase (atp) (EC 3.6.1.8, 3.6.1.9), encoded by Pseudomonas_paraeruginosa_ATCC_9027.fna_assembly.RAST.CDS.4942.
- Water + Guanosine 3,5-bis(diphosphate) => GDP + Diphosphate in the cytosol. guanosine-3,5-bis(diphosphate) 3-diphosphatase (EC 3.1.7.2), encoded by Pseudomonas_paraeruginosa_ATCC_9027.fna_assembly.RAST.CDS.763.
- ADP + Reduced thioredoxin => dADP + Water + Oxidized thioredoxin in the cytosol. Ribonucleoside-Diphosphate Reductase (ADP) (EC 1.17.4.1), encoded by Pseudomonas_paraeruginosa_ATCC_9027.fna_assembly.RAST.CDS.3408 or Pseudomonas_paraeruginosa_ATCC_9027.fna_assembly.RAST.CDS.3407.
- GDP + Reduced thioredoxin => dGDP + Water + Oxidized thioredoxin in the cytosol. Ribonucleoside-Diphosphate Reductase (GDP) (EC 1.17.4.1), encoded by Pseudomonas_paraeruginosa_ATCC_9027.fna_assembly.RAST.CDS.867 or Pseudomonas_paraeruginosa_ATCC_9027.fna_assembly.RAST.CDS.3816 or Pseudomonas_paraeruginosa_ATCC_9027.fna_assembly.RAST.CDS.5036 or Pseudomonas_paraeruginosa_ATCC_9027.fna_assembly.RAST.CDS.1522 or Pseudomonas_paraeruginosa_ATCC_9027.fna_assembly.RAST.CDS.3408 or Pseudomonas_paraeruginosa_ATCC_9027.fna_assembly.RAST.CDS.3407.
- ATP + dGMP <=> ADP + dGDP in the cytosol. Deoxyguanylate Kinase (dGMP:ATP) (EC 2.7.4.12, 2.7.4.13, 2.7.4.8), encoded by Pseudomonas_paraeruginosa_ATCC_9027.fna_assembly.RAST.CDS.765.
- ATP + dGDP <=> ADP + dGTP in the cytosol. Nucleoside-Diphosphate Kinase (ATP:dGDP) (EC 2.7.4.6), encoded by Pseudomonas_paraeruginosa_ATCC_9027.fna_assembly.RAST.CDS.4279.
- dGTP + Water => dGMP + proton + Diphosphate in the cytosol. Nucleoside triphosphate pyrophosphorylase (dgtp) (EC 3.6.1.-, 3.6.1.19, 3.6.1.9), encoded by Pseudomonas_paraeruginosa_ATCC_9027.fna_assembly.RAST.CDS.4942.
- dGMP + Water => Deoxyguanosine + hydrogenphosphate in the cytosol. 5-Nucleotidase (dGMP) (EC 3.1.3.5, 3.1.3.89), encoded by Pseudomonas_paraeruginosa_ATCC_9027.fna_assembly.RAST.CDS.4481 or Pseudomonas_paraeruginosa_ATCC_9027.fna_assembly.RAST.CDS.866 or Pseudomonas_paraeruginosa_ATCC_9027.fna_assembly.RAST.CDS.4481.
- dGTP + Water => Deoxyguanosine + triphosphate(5-) in the cytosol. Nucleoside triphosphate tripolyhydrolase (EC 3.1.5.1), encoded by Pseudomonas_paraeruginosa_ATCC_9027.fna_assembly.RAST.CDS.3425.
- AMP + triphosphate(5-) <=> ADP + Diphosphate in the cytosol. adenylate kinase (Inorganic triphosphate) (EC 2.7.4.3), encoded by Pseudomonas_paraeruginosa_ATCC_9027.fna_assembly.RAST.CDS.4420.
- GDP + glutaredoxin (reduced) => dGDP + glutaredoxin (oxidized) + Water in the cytosol. ribonucleoside-diphosphate reductase (GDP) (glutaredoxin), encoded by Pseudomonas_paraeruginosa_ATCC_9027.fna_assembly.RAST.CDS.1086.
- Reduced thioredoxin + UDP => dUDP + Water + Oxidized thioredoxin in the cytosol. Ribonucleoside-Diphosphate Reductase (UDP) (EC 1.17.4.1), encoded by Pseudomonas_paraeruginosa_ATCC_9027.fna_assembly.RAST.CDS.3408 or Pseudomonas_paraeruginosa_ATCC_9027.fna_assembly.RAST.CDS.3407.
- ATP + dUMP <=> ADP + dUDP in the cytosol. ATP:dUMP Phosphotransferase, encoded by Pseudomonas_paraeruginosa_ATCC_9027.fna_assembly.RAST.CDS.3964.
- glutaredoxin (reduced) + UDP => dUDP + glutaredoxin (oxidized) + Water in the cytosol. ribonucleoside-diphosphate reductase (UDP) (glutaredoxin), encoded by Pseudomonas_paraeruginosa_ATCC_9027.fna_assembly.RAST.CDS.1086.
- ATP + Reduced thioredoxin => dATP + Water + Oxidized thioredoxin in the cytosol. ribonucleoside-triphosphate reductase (ATP) (EC 1.17.4.2), encoded by Pseudomonas_paraeruginosa_ATCC_9027.fna_assembly.RAST.CDS.2927.
- GTP + Reduced thioredoxin => dGTP + Water + Oxidized thioredoxin in the cytosol. ribonucleoside-triphosphate reductase (GTP) (EC 1.17.4.2), encoded by Pseudomonas_paraeruginosa_ATCC_9027.fna_assembly.RAST.CDS.2927.
- ATP + proton + sulfate => 5-adenylyl sulfate(2-) + Diphosphate in the cytosol. Sulfate Adenylyltransferase (EC 2.7.7.4), encoded by Pseudomonas_paraeruginosa_ATCC_9027.fna_assembly.RAST.CDS.5947 or Pseudomonas_paraeruginosa_ATCC_9027.fna_assembly.RAST.CDS.5948.
- 5-adenylyl sulfate(2-) + ATP => ADP + proton + Phosphoadenosine phosphosulfate in the cytosol. Adenylyl-Sulfate Kinase (EC 2.7.1.25), encoded by Pseudomonas_paraeruginosa_ATCC_9027.fna_assembly.RAST.CDS.5948.
- dUMP + 5,10-Methylenetetrahydrofolate => 7,8-Dihydrofolate + dTMP in the cytosol. Thymidylate Synthase (EC 2.1.1.45), encoded by Pseudomonas_paraeruginosa_ATCC_9027.fna_assembly.RAST.CDS.683.
- ATP + dTMP => ADP + dTDP in the cytosol. DTMP Kinase (EC 2.7.4.12, 2.7.4.13, 2.7.4.9), encoded by Pseudomonas_paraeruginosa_ATCC_9027.fna_assembly.RAST.CDS.3964.
- ATP + dTDP <=> ADP + dTTP in the cytosol. Nucleoside-Diphosphate Kinase (ATP:dTDP) (EC 2.7.4.6), encoded by Pseudomonas_paraeruginosa_ATCC_9027.fna_assembly.RAST.CDS.4279.
- dTTP + Water => dTMP + proton + Diphosphate in the cytosol. Nucleoside triphosphate pyrophosphorylase (dttp) (EC 3.6.1.19, 3.6.1.9), encoded by Pseudomonas_paraeruginosa_ATCC_9027.fna_assembly.RAST.CDS.4942.

Genes: Pseudomonas_paraeruginosa_ATCC_9027.fna_assembly.RAST.CDS.4420, Pseudomonas_paraeruginosa_ATCC_9027.fna_assembly.RAST.CDS.837, Pseudomonas_paraeruginosa_ATCC_9027.fna_assembly.RAST.CDS.1322, Pseudomonas_paraeruginosa_ATCC_9027.fna_assembly.RAST.CDS.5948, Pseudomonas_paraeruginosa_ATCC_9027.fna_assembly.RAST.CDS.1289, Pseudomonas_paraeruginosa_ATCC_9027.fna_assembly.RAST.CDS.1728, Pseudomonas_paraeruginosa_ATCC_9027.fna_assembly.RAST.CDS.5615, Pseudomonas_paraeruginosa_ATCC_9027.fna_assembly.RAST.CDS.933, Pseudomonas_paraeruginosa_ATCC_9027.fna_assembly.RAST.CDS.1092, Pseudomonas_paraeruginosa_ATCC_9027.fna_assembly.RAST.CDS.1408, Pseudomonas_paraeruginosa_ATCC_9027.fna_assembly.RAST.CDS.4469, Pseudomonas_paraeruginosa_ATCC_9027.fna_assembly.RAST.CDS.4185, Pseudomonas_paraeruginosa_ATCC_9027.fna_assembly.RAST.CDS.508, Pseudomonas_paraeruginosa_ATCC_9027.fna_assembly.RAST.CDS.5500, Pseudomonas_paraeruginosa_ATCC_9027.fna_assembly.RAST.CDS.5635, Pseudomonas_paraeruginosa_ATCC_9027.fna_assembly.RAST.CDS.765, Pseudomonas_paraeruginosa_ATCC_9027.fna_assembly.RAST.CDS.3964, Pseudomonas_paraeruginosa_ATCC_9027.fna_assembly.RAST.CDS.4319, Pseudomonas_paraeruginosa_ATCC_9027.fna_assembly.RAST.CDS.502, Pseudomonas_paraeruginosa_ATCC_9027.fna_assembly.RAST.CDS.2153, Pseudomonas_paraeruginosa_ATCC_9027.fna_assembly.RAST.CDS.2916, Pseudomonas_paraeruginosa_ATCC_9027.fna_assembly.RAST.CDS.2154, Pseudomonas_paraeruginosa_ATCC_9027.fna_assembly.RAST.CDS.4318, Pseudomonas_paraeruginosa_ATCC_9027.fna_assembly.RAST.CDS.4279, Pseudomonas_paraeruginosa_ATCC_9027.fna_assembly.RAST.CDS.4481, Pseudomonas_paraeruginosa_ATCC_9027.fna_assembly.RAST.CDS.866, Pseudomonas_paraeruginosa_ATCC_9027.fna_assembly.RAST.CDS.931, Pseudomonas_paraeruginosa_ATCC_9027.fna_assembly.RAST.CDS.1303, Pseudomonas_paraeruginosa_ATCC_9027.fna_assembly.RAST.CDS.4942, Pseudomonas_paraeruginosa_ATCC_9027.fna_assembly.RAST.CDS.5830, Pseudomonas_paraeruginosa_ATCC_9027.fna_assembly.RAST.CDS.3425, Pseudomonas_paraeruginosa_ATCC_9027.fna_assembly.RAST.CDS.1320, Pseudomonas_paraeruginosa_ATCC_9027.fna_assembly.RAST.CDS.763, Pseudomonas_paraeruginosa_ATCC_9027.fna_assembly.RAST.CDS.3408, Pseudomonas_paraeruginosa_ATCC_9027.fna_assembly.RAST.CDS.3407, Pseudomonas_paraeruginosa_ATCC_9027.fna_assembly.RAST.CDS.867, Pseudomonas_paraeruginosa_ATCC_9027.fna_assembly.RAST.CDS.3816, Pseudomonas_paraeruginosa_ATCC_9027.fna_assembly.RAST.CDS.5036, Pseudomonas_paraeruginosa_ATCC_9027.fna_assembly.RAST.CDS.1522, Pseudomonas_paraeruginosa_ATCC_9027.fna_assembly.RAST.CDS.1086, Pseudomonas_paraeruginosa_ATCC_9027.fna_assembly.RAST.CDS.2927, Pseudomonas_paraeruginosa_ATCC_9027.fna_assembly.RAST.CDS.5947, Pseudomonas_paraeruginosa_ATCC_9027.fna_assembly.RAST.CDS.683, Pseudomonas_paraeruginosa_ATCC_9027.fna_assembly.RAST.CDS.4452